Citrate cycle (TCA cycle) in Mycobacterium ulcerans
Subsystem of 1809.26 (emmamglass/ProbioticsAndWomensHealth), a genome-scale metabolic model of Mycobacterium ulcerans. It holds 13 reactions and 21 genes.
The model file names no subsystems; reactions are grouped by the subsystem or pathway that their identifiers have in BiGG, VMH, KEGG or MetaCyc, so a group may be only a fragment of its pathway.
Identifiers like mul:MUL_1992 are KEGG genes, often of other species, which seem to stand in for this genome's matching genes.

- H2CO3 + ATP + Pyruvate → Oxaloacetate + ADP + Phosphate + H+ in the cytosol. Pyruvic Carboxylase (EC 6.4.1.1), encoded by mul:MUL_1992.
- NAD + L-Malate ⇌ NADH + Oxaloacetate + H+ in the cytosol. Malate Dehydrogenase (Nad) (EC 1.1.1.299, 1.1.1.37), encoded by mul:MUL_4504.
- H2O + Acetyl-CoA + Oxaloacetate → CoA + H+ + Citrate in the cytosol. Citrate Synthase (EC 2.3.3.1, 2.3.3.16, 2.3.3.3), encoded by mul:MUL_0259 or mul:MUL_0255 or mul:MUL_2494.
- Citrate ⇌ H2O + cis-Aconitate in the cytosol. Aconitate Hydratase (EC 4.2.1.3, 4.2.1.4), encoded by mul:MUL_1484 or hyf:DTO96_101282.
- cis-Aconitate + H2O ⇌ Isocitrate in the cytosol. Aconitate Hydratase, Cytoplasmic, Putative / Citrate Hydro-Lyase/Aconitase, Putative (EC 4.2.1.3), encoded by mul:MUL_1484 or hyf:DTO96_101282.
- Isocitrate + NADP ⇌ NADPH + H+ + Oxalosuccinate in the cytosol. Isocitrate:Nadp+ Oxidoreductase (EC 1.1.1.42), encoded by mmi:MMAR_0158 or mmi:MMAR_1186.
- Oxalosuccinate + H+ → CO2 + 2-Oxoglutarate in the cytosol. IDH (ambiguous) (EC 1.1.1.42, 4.1.1.-), encoded by mmi:MMAR_0158 or mmi:MMAR_1186.
- 2-Oxoglutarate + TPP + H+ → 3-Carboxy-1-hydroxypropyl-ThPP + CO2 in the cytosol. 2-Oxoglutarate Dehydrogenase E1 Component, Putative / Oxoglutarate Decarboxylase, Putative / Alpha-Ketoglutaric Dehydrogenase, Putative (EC 1.2.4.2), encoded by bsd:BLASA_3982.
- Enzyme N6-(lipoyl)lysine + 3-Carboxy-1-hydroxypropyl-ThPP ⇌ TPP + S-Succinyldihydrolipoamide-E in the cytosol. 2-oxoglutarate dehydrogenase E1 component, putative / oxoglutarate decarboxylase, putative / alpha-ketoglutaric dehydrogenase, putative (EC 1.2.4.2), encoded by bsd:BLASA_3982.
- Dihydrolipoamide-E + Succinyl-CoA ⇌ S-Succinyldihydrolipoamide-E + CoA in the cytosol. 2-oxoacid dehydrogenase family protein (EC 2.3.1.61), encoded by mul:MUL_3575.
- Succinate + Q ⇌ Fumarate + QH2 in the cytosol. Complex_II (EC 1.3.5.1), encoded by mmi:MMAR_1202 or caba:SBC2_75270 or mul:MUL_1172 or mul:MUL_1370 or mmi:MMAR_1203 or mmi:MMAR_0510 or mul:MUL_1369.
- L-Malate ⇌ H2O + Fumarate in the cytosol. Fumarate Hydratase (EC 4.2.1.2), encoded by mul:MUL_0181.
- ATP + CoA + Succinate ⇌ ADP + Phosphate + Succinyl-CoA in the cytosol. Succinate Thiokinase (EC 6.2.1.5), encoded by mul:MUL_4719 or mul:MUL_4720.